Porphyrin metabolism in an organism or community that the file does not name
Subsystem of workspaceWorkingMsiModel25Aug (franciscozorrilla/Chalmers-iGEM2018), a genome-scale metabolic model of an organism or community that the file does not name. It holds 13 reactions.

- m00630m -> m01074c + m01596c. HMR_4657 (EC 2.3.1.37), no gene assigned.
- 2 m01074c -> 2 m02040c + m02756c. HMR_4744 (EC 4.2.1.24), no gene assigned.
- m02040c + 4 m02756c -> m02151c + 4 m02578c. HMR_4746 (EC 2.5.1.61), no gene assigned.
- m02151c -> m02040c + m03128c. HMR_4748 (EC 4.2.1.75), no gene assigned.
- m02040c + m03127c <-> m02151c. HMR 4771, no gene assigned.
- m03128c -> 4 m01596c + m01606c. HMR_4750 (EC 4.1.1.37), no gene assigned.
- m01606c + m02630c -> 2 m01596c + 2 m02040c + m02804c. HMR_4752 (EC 1.3.3.3), no gene assigned.
- 3 m02630c + m02804c -> 3 m02041c + m02803c. HMR_4755 (EC 1.3.3.4), no gene assigned.
- m01821c + m02803c -> 2 m02039c + m02049c. HMR_4758 (EC 4.99.1.1), no gene assigned.
- 4 m01821c + 4 m02039c + m02630c -> 4 m01822s + 2 m02040c. HMR_3991 (EC 1.16.3.1), no gene assigned.
- m01368c + 2 m01822s -> m01655c + 2 m01821c + 2 m02039c. HMR_6395 (EC 1.-.-.-), no gene assigned.
- m01358c + m02049c -> m01631m. HMR_4762 (EC 4.4.1.17), no gene assigned.
- m03127c -> 4 m01596c + m01605c. Uroporphyrinogen Decarboxylase (EC 4.1.1.37), no gene assigned.